AGORA 1.03 Sutterella parvirubra YIT 11816: Glutathione metabolism
Organism: Sutterella parvirubra YIT 11816
4 reactions and 5 genes.

reaction | equation | compartment | EC | gene rule | PMID
(5-Glutamyl)-peptide:amino-acid 5-glutamyltransferase | L-3-Cyanoalanine + L-glutamate(1-) + H+ <=> gamma-Glutamyl-beta-cyanoalanine + H2O | cytosol | - | g.27712.CDS.1835 | -
(5-Glutamyl)-peptide:amino-acid 5-glutamyltransferase | L-3-Cyanoalanine + L-glutamate(1-) + 2 H+ => gamma-Glutamyl-3-aminopropiononitrile + CO2 + H2O | cytosol | - | g.27712.CDS.1835 | -
Alanyl Aminopeptidase (Cys-Gly) | L-cysteinylglycine + H2O => L-cysteine + Glycine | cytosol | 3.4.11.1, 3.4.11.2, 3.4.11.23 | g.27712.CDS.981 or g.27712.CDS.895 or (g.27712.CDS.545 or g.27712.CDS.1727) | -
Gamma-glutamyltransferase | L-cysteinylglycine + L-glutamate(1-) => Reduced glutathione + H2O | cytosol | - | g.27712.CDS.1835 | -

Genes: g.27712.CDS.1835, g.27712.CDS.981, g.27712.CDS.895, g.27712.CDS.545, g.27712.CDS.1727